One subsystem of model_r1 (LabFisUFV/lista-GEM), a genome-scale metabolic model of an organism or community that the file does not name: 3 reactions and 4 genes.

1. 2-aceto-2-hydroxybutanoate synthase, EC 2.2.1.6
   2-oxobutanoate + H+ + pyruvate → (S)-2-acetyl-2-hydroxybutanoate + CO2  (mitochondrion)
   Genes: (ODQ72120.1 and ODQ76162.1) or ODQ76162.1
   Note: Included by getModelFromHomology

2. 3-isopropylmalate dehydrogenase, EC 1.1.1.85
   (2R,3S)-3-isopropylmalate + NAD → (2S)-2-isopropyl-3-oxosuccinate + H+ + NADH  (cytoplasm)
   Genes: ODQ68909.1 or ODQ74100.1
   Note: Included by getModelFromHomology

3. acetolactate synthase, EC 2.2.1.6
   H+ + 2 pyruvate → 2-acetyllactic acid + CO2  (mitochondrion)
   Genes: (ODQ72120.1 and ODQ76162.1) or ODQ76162.1
   Note: Included by getModelFromHomology

Subsystem: C5-Branched dibasic acid metabolism